KBase model GCF_001484065.1: Phenylalanine, tyrosine and tryptophan biosynthesis
Organism: Pannonibacter phragmitetus
19 reactions and 20 genes.
The model file names no subsystems; reactions are grouped by the subsystem or pathway that their identifiers have in BiGG, VMH, KEGG or MetaCyc, so a group may be only a fragment of its pathway.

reaction | equation | compartment | EC | gene rule | PMID
ATP:shikimate 3-phosphotransferase | ATP + Shikimate ⇌ ADP + H+ + 3-phosphoshikimate | cytosol | 2.7.1.71 | APZ00_RS07760 | -
Phosphoenolpyruvate:3-phosphoshikimate 5-O-(1-carboxyvinyl)-transferase | Phosphoenolpyruvate + 3-phosphoshikimate ⇌ Phosphate + 5-O--1-Carboxyvinyl-3-phosphoshikimate | cytosol | 2.5.1.19 | APZ00_RS05360 | -
5-O-(1-Carboxyvinyl)-3-phosphoshikimate phosphate-lyase (chorismate-forming) | 5-O--1-Carboxyvinyl-3-phosphoshikimate → Phosphate + Chorismate | cytosol | 4.2.3.5 | APZ00_RS01680 | -
Chorismate pyruvate-lyase (amino-accepting) | L-Glutamine + Chorismate → Pyruvate + L-Glutamate + H+ + Anthranilate | cytosol | 4.1.3.27 | APZ00_RS22305 | -
N-(5-Phospho-D-ribosyl)anthranilate:pyrophosphate phosphoribosyl-transferase | Anthranilate + PRPP → PPi + H+ + N-5-phosphoribosyl-anthranilate | cytosol | 2.4.2.18 | APZ00_RS17965 | -
N-(5-Phospho-beta-D-ribosyl)anthranilate ketol-isomerase | N-5-phosphoribosyl-anthranilate ⇌ 1-(2-carboxyphenylamino)-1-deoxyribulose 5-phosphate | cytosol | 5.3.1.24 | APZ00_RS06405 | -
1-(2-Carboxyphenylamino)-1-deoxy-D-ribulose-5-phosphate carboxy-lyase(cyclizing) | H+ + 1-(2-carboxyphenylamino)-1-deoxyribulose 5-phosphate → H2O + CO2 + Indoleglycerol phosphate | cytosol | 4.1.1.48 | APZ00_RS17960 | -
(1S,2R)-1-C-(indol-3-yl)glycerol 3-phosphate D-glyceraldehyde-3-phosphate-lyase | Indoleglycerol phosphate ⇌ Glyceraldehyde3-phosphate + indol | cytosol | 4.1.2.8, 4.2.1.20 | APZ00_RS06395 and APZ00_RS06400 | -
L-serine hydro-lyase (adding indole; L-tryptophan-forming) | L-Serine + indol → H2O + L-Tryptophan | cytosol | 4.2.1.122, 4.2.1.20 | APZ00_RS06400 and APZ00_RS06395 | -
Chorismate pyruvatemutase | Chorismate → Prephenate | cytosol | 5.4.99.5 | APZ00_RS07445 | -
Prephenate:NAD+ oxidoreductase(decarboxylating) | NAD + Prephenate → NADH + CO2 + p-hydroxyphenylpyruvate | cytosol | 1.3.1.12 | APZ00_RS07435 | -
Prephenate:NADP+ oxidoreductase(decarboxylating) | NADP + Prephenate → NADPH + CO2 + p-hydroxyphenylpyruvate | cytosol | 1.3.1.13 | APZ00_RS07435 | -
prephenate hydro-lyase (decarboxylating; phenylpyruvate-forming) | H+ + Prephenate → H2O + CO2 + Phenylpyruvate | cytosol | 4.2.1.51, 4.2.1.91 | APZ00_RS05285 | -
L-arogenate:2-oxoglutarate aminotransferase | Oxaloacetate + Pretyrosine ⇌ L-Aspartate + Prephenate | cytosol | 2.6.1.57, 2.6.1.78 | APZ00_RS07440 | -
chorismate pyruvate-lyase (amino-accepting; anthranilate-forming) | NH3 + Chorismate → H2O + Pyruvate + H+ + Anthranilate | cytosol | 4.1.3.27 | APZ00_RS22305 | -
Shikimate:NADP+ 3-oxidoreductase | NADP + Shikimate ⇌ NADPH + H+ + 3-Dehydroshikimate | cytosol | 1.1.1.25, 1.1.1.282 | (APZ00_RS06515 and APZ00_RS02490) or APZ00_RS24125 | -
Phosphoenolpyruvate:D-erythrose-4-phosphate C-(1-carboxyvinyl)transferase (phosphate hydrolysing, 2-carboxy-2-oxoethyl-forming) | H2O + Phosphoenolpyruvate + D-Erythrose4-phosphate → Phosphate + DAHP | cytosol | 2.5.1.54, 4.1.2.15 | APZ00_RS22630 | -
2-Dehydro-3-deoxy-D-arabino-heptonate 7-phosphate phosphate-lyase (cyclyzing) | DAHP → Phosphate + 5-Dehydroquinate | cytosol | 4.2.3.4 | APZ00_RS07755 | -
3-Dehydroquinate hydro-lyase | 5-Dehydroquinate → H2O + 3-Dehydroshikimate | cytosol | 4.2.1.10 | APZ00_RS02525 and APZ00_RS17345 | -

Genes: APZ00_RS06395, APZ00_RS06400, APZ00_RS07760, APZ00_RS07435, APZ00_RS07755, APZ00_RS22305, APZ00_RS07445, APZ00_RS06515, APZ00_RS02490, APZ00_RS24125, APZ00_RS05285, APZ00_RS01680, APZ00_RS07440, APZ00_RS06405, APZ00_RS17965, APZ00_RS05360, APZ00_RS02525, APZ00_RS17345, APZ00_RS22630, APZ00_RS17960